Bacteroides_massiliensis_B846dnLKV334 (opencobra/cobratoolbox): Pyrimidine catabolism
Organism: Phocaeicola massiliensis
12 reactions and 11 genes.

- Water + proton + dCMP <=> Ammonium + dUMP in the cytosol. dCMP deaminase (EC 3.5.4.12), encoded by g.29559.CDS.1006.
- Water + dUMP => hydrogenphosphate + Deoxyuridine in the cytosol. 5'-nucleotidase (dUMP) (EC 3.1.3.5, 3.1.3.89), encoded by (g.29559.CDS.1592 or g.29559.CDS.1499) or g.29559.CDS.211.
- 2 Water + dCTP => Ammonium + Diphosphate + dUMP in the cytosol. dCTP aminohydrolase (dUMP-forming), encoded by g.29559.CDS.2292.
- Water + 5,6-dihydrouracil => proton + N-carbamoyl-beta-alaninate in the cytosol. dihydropyrimidinase (5,6-dihydrouracil) (EC 3.5.2.2), encoded by g.29559.CDS.1250 or g.29559.CDS.3303 or g.29559.CDS.1071.
- Water + 5,6-dihydrothymine => proton + 3-Ureidoisobutyrate in the cytosol. dihydropyrimidinase (dihydrothymine) (EC 3.5.2.2), encoded by g.29559.CDS.3303 or g.29559.CDS.1250 or g.29559.CDS.1071.
- Water + dUTP => proton + Diphosphate + dUMP in the cytosol. dUTP diphosphatase (EC 3.6.1.-, 3.6.1.23, 3.6.1.9), encoded by g.29559.CDS.2773 or g.29559.CDS.3656.
- Water + UMP => hydrogenphosphate + Uridine in the cytosol. 5'-nucleotidase (UMP) (EC 3.1.3.5), encoded by g.29559.CDS.1499 or g.29559.CDS.1592.
- Water + dCMP => hydrogenphosphate + Deoxycytidine in the cytosol. 5'-nucleotidase (dCMP) (EC 3.1.3.5, 3.1.3.89), encoded by g.29559.CDS.1499 or g.29559.CDS.1592.
- Water + proton + Deoxycytidine => Ammonium + Deoxyuridine in the cytosol. deoxycytidine deaminase (EC 3.5.4.5), encoded by g.29559.CDS.2292 or g.29559.CDS.2111.
- Water + CMP => hydrogenphosphate + Cytidine in the cytosol. 5'-nucleotidase (CMP) (EC 3.1.3.5, 3.1.3.91), encoded by g.29559.CDS.1592 or g.29559.CDS.1499.
- Water + proton + Cytidine => Ammonium + Uridine in the cytosol. cytidine deaminase (EC 3.5.4.5), encoded by g.29559.CDS.2292 or g.29559.CDS.2111.
- Water + dTMP => hydrogenphosphate + Thymidine in the cytosol. 5'-nucleotidase (dTMP) (EC 3.1.3.35, 3.1.3.5, 3.1.3.89), encoded by g.29559.CDS.1592 or g.29559.CDS.1499.

Genes: g.29559.CDS.2292, g.29559.CDS.2111, g.29559.CDS.1006, g.29559.CDS.1250, g.29559.CDS.3303, g.29559.CDS.1071, g.29559.CDS.2773, g.29559.CDS.3656, g.29559.CDS.1592, g.29559.CDS.1499, g.29559.CDS.211